# Cardiolipin Biosynthesis CL(i-12:0/i-24:0/18:2(9Z,11Z)/i-20:0) (SMP0054630, PW055538)

Organism: Homo sapiens
Category: Disease

## Reactions
1. NADH + Dihydroxyacetone phosphate + Hydrogen Ion => NAD + Glycerol 3-phosphate; enzyme: Glycerol-3-phosphate dehydrogenase [NAD(+)], cytoplasmic (GPD1)
2. Isododecanoyl-CoA + Glycerol 3-phosphate => Coenzyme A + LPA(i-12:0/0:0); enzyme: Glycerol-3-phosphate acyltransferase 1, mitochondrial (GPAM)
3. LPA(i-12:0/0:0) + Isotetracosanoyl-CoA => Coenzyme A + PA(i-12:0/i-24:0); enzyme: 1-acyl-sn-glycerol-3-phosphate acyltransferase epsilon (AGPAT5)
4. PA(i-12:0/i-24:0) + Cytidine triphosphate => CDP-DG(i-12:0/i-24:0) + Pyrophosphate; enzyme: Phosphatidate cytidylyltransferase 2 (CDS2); EC 2.7.7.41
5. CDP-DG(i-12:0/i-24:0) + Glycerol 3-phosphate => Cytidine monophosphate + PGP(i-12:0/i-24:0); enzyme: CDP-diacylglycerol--glycerol-3-phosphate 3-phosphatidyltransferase, mitochondrial (PGS1); EC 2.7.8.5
6. Water + PGP(i-12:0/i-24:0) => PG(i-12:0/i-24:0) + Phosphate; enzyme: Phosphatidylglycerophosphatase and protein-tyrosine phosphatase 1 (PTPMT1)
7. PG(i-12:0/i-24:0) + CDP-DG(18:2(9Z,11Z)/i-20:0) => Cytidine monophosphate + CL(i-12:0/i-24:0/18:2(9Z,11Z)/i-20:0); enzyme: Cardiolipin synthase (CRLS1)

## Linked pathways
Glycolysis via Dihydroxyacetone phosphate

## Proteins
Phosphatidate cytidylyltransferase 2 (CDS2, O95674); Cardiolipin synthase (CRLS1, Q9UJA2); CDP-diacylglycerol--glycerol-3-phosphate 3-phosphatidyltransferase, mitochondrial (PGS1, Q32NB8); Glycerol-3-phosphate acyltransferase 1, mitochondrial (GPAM, Q9HCL2); Glycerol-3-phosphate dehydrogenase [NAD(+)], cytoplasmic (GPD1, P21695); Phosphatidylglycerophosphatase and protein-tyrosine phosphatase 1 (PTPMT1, Q8WUK0); 1-acyl-sn-glycerol-3-phosphate acyltransferase epsilon (AGPAT5, Q9NUQ2)

## Metabolites
CDP-DG(18:2(9Z,11Z)/i-20:0); CDP-DG(i-12:0/i-24:0); CL(i-12:0/i-24:0/18:2(9Z,11Z)/i-20:0); Coenzyme A; Cytidine monophosphate; Cytidine triphosphate; Dihydroxyacetone phosphate; Glycerol 3-phosphate; Hydrogen Ion; Isododecanoyl-CoA; Isotetracosanoyl-CoA; LPA(i-12:0/0:0); NAD; NADH; PA(i-12:0/i-24:0); PG(i-12:0/i-24:0); PGP(i-12:0/i-24:0); Phosphate; Pyrophosphate; Water

## Summary
Cardiolipin (CL) is an important component of the inner mitochondrial membrane where it constitutes about 20% of the total lipid composition. It is essential for the optimal function of numerous enzymes that are involved in mitochondrial energy metabolism. (Wikipedia) Cardiolipin biosynthesis occurs mainly in the mitochondria, but there also exists an alternative synthesis route for CDP-diacylglycerol that takes place in the endoplasmic reticulum. This second route may supplement this pathway. All membrane-localized enzymes are coloured dark green in the image. First, dihydroxyacetone phosphate (or glycerone phosphate) from glycolysis is used by the cytosolic enzyme glycerol-3-phosphate dehydrogenase [NAD(+)] to synthesize sn-glycerol 3-phosphate. Second, the mitochondrial outer membrane enzyme glycerol-3-phosphate acyltransferase esterifies an acyl-group to the sn-1 position of sn-glycerol 3-phosphate to form 1-acyl-sn-glycerol 3-phosphate (lysophosphatidic acid or LPA). Third, the enzyme 1-acyl-sn-glycerol-3-phosphate acyltransferase converts LPA into phosphatidic acid (PA or 1,2-diacyl-sn-glycerol 3-phosphate) by esterifying an acyl-group to the sn-2 position of the glycerol backbone. PA is then transferred to the inner mitochondrial membrane to continue cardiolipin synthesis. Fourth, magnesium-dependent phosphatidate cytidylyltransferase catalyzes the conversion of PA into CDP-diacylglycerol. Fifth, CDP-diacylglycerol--glycerol-3-phosphate 3-phosphatidyltransferase synthesizes phosphatidylglycerophosphate (PGP). Sixth, phosphatidylglycerophosphatase and protein-tyrosine phosphatase dephosphorylates PGP to form phosphatidylglycerol (PG). Last, cardiolipin synthase catalyzes the synthesis of cardiolipin by transferring a phosphatidyl group from a second CDP-diacylglycerol to PG. It requires a divalent metal cation cofactor. Newly synthesized cardiolipins undergo remodeling, a process carried out by the enzyme tafazzin. A mutated tafazzin gene disrupts this post-synthetic remodeling and causes Barth syndrome (BTHS), an X-linked human disease (PMID: 16973164). BTHS patients seem to lack acyl specificity and consequently, many potential cardiolipin species can exist (PMID: 16226238).

## References
PMID 16678169, PMID 21173190, PMID 22409430, PMID 18238778, PMID 16460752, PMID 24549054, PMID 7772607, PMID 14702039, PMID 17974005